Cell wall biosynthesis in Bacteroides caccae ATCC 43185
Subsystem of AGORA 1.03 Bacteroides caccae ATCC 43185, a genome-scale metabolic model of Bacteroides caccae ATCC 43185. It holds 31 reactions and 20 genes.

- N-Acetyl-D-muramoyl-L-alanine + Water -> N-Acetyl-D-muramoate + L-alanine in the cytosol. N-acetylmuramoyl-L-alanine amidase (EC 3.5.1.28), encoded by 411901.7.peg.2396.
- L-alanine + ATP + UDP-N-acetylmuramate -> ADP + proton + hydrogenphosphate + UDP-N-acetylmuramoyl-L-alanine in the cytosol. UDP-N-acetylmuramoyl-L-alanine synthetase (EC 6.3.2.8), encoded by 411901.7.peg.3274.
- ATP + D-Glutamate + UDP-N-acetylmuramoyl-L-alanine -> ADP + proton + hydrogenphosphate + UDP-N-acetylmuramoyl-L-alanyl-D-glutamate in the cytosol. UDP-N-acetylmuramoyl-L-alanyl-D-glutamate synthetase (EC 6.3.2.9), encoded by 411901.7.peg.3277.
- meso-2,6-Diaminoheptanedioate + ATP + UDP-N-acetylmuramoyl-L-alanyl-D-glutamate -> ADP + proton + hydrogenphosphate + UDP-N-acetylmuramoyl-L-alanyl-D-gamma-glutamyl-meso-2,6-diaminopimelate in the cytosol. UDP-N-acetylmuramoyl-L-alanyl-D-glutamyl-meso-2,6-diaminopimelate synthetase (EC 6.3.2.13), encoded by 411901.7.peg.3279.
- D-Alanyl-D-alanine + ATP + UDP-N-acetylmuramoyl-L-alanyl-D-gamma-glutamyl-meso-2,6-diaminopimelate -> ADP + proton + hydrogenphosphate + UDP-N-acetylmuramoyl-L-alanyl-D-glutamyl-meso-2,6-diaminopimeloyl-D-alanyl-D-alanine in the cytosol. UDP-N-acetylmuramoyl-L-alanyl-D-glutamyl-meso-2,6-diaminopimeloyl-D-alanyl-D-alanine synthetase (EC 6.3.2.10), encoded by 411901.7.peg.1623 or 411901.7.peg.3019.
- Undecaprenyl phosphate + UDP-N-acetylmuramoyl-L-alanyl-D-glutamyl-meso-2,6-diaminopimeloyl-D-alanyl-D-alanine -> Undecaprenyl-diphospho-N-acetylmuramoyl-L-alanyl-D-glutamyl-meso-2,6-diaminopimeloyl-D-alanyl-D-alanine + UMP in the cytosol. phospho-N-acetylmuramoyl-pentapeptide-transferase (meso-2,6-diaminopimelate) (EC 2.7.8.13), encoded by 411901.7.peg.3278.
- UDP-N-acetyl-alpha-D-glucosamine(2-) + Undecaprenyl-diphospho-N-acetylmuramoyl-L-alanyl-D-glutamyl-meso-2,6-diaminopimeloyl-D-alanyl-D-alanine -> proton + Undecaprenyl-diphospho-N-acetylmuramoyl-(N-acetylglucosamine)-L-ala-D-glu-meso-2,6-diaminopimeloyl-D-ala-D-ala + UDP in the cytosol. UDP-N-acetylglucosamine-N-acetylmuramyl-(pentapeptide)pyrophosphoryl-undecaprenol N-acetylglucosamine transferase (EC 2.4.1.227), encoded by 411901.7.peg.3275.
- ATP + Ammonium + Undecaprenyl-diphospho-N-acetylmuramoyl-(N-acetylglucosamine)-L-ala-D-glu-meso-2,6-diaminopimeloyl-D-ala-D-ala -> ADP + proton + hydrogenphosphate + Undecaprenyl-diphospho-N-acetylmuramoyl-(N-acetylglucosamine)-L-alanyl-D-glutaminyl-meso-2,6-diaminopimeloyl-D-alanyl-D-alanine in the cytosol. glutamine synthetase (uaagmda) (EC 6.3.1.2), encoded by 411901.7.peg.618.
- Peptidoglycan polymer (n-1 subunits) + proton + Undecaprenyl-diphospho-N-acetylmuramoyl-(N-acetylglucosamine)-L-ala-D-glu-meso-2,6-diaminopimeloyl-D-ala-D-ala -> Peptidoglycan polymer (n subunits) + carbon dioxide + Undecaprenyl diphosphate in the cytosol. Peptidoglycan subunit synthesis, encoded by 411901.7.peg.2041 or 411901.7.peg.314.
- Water + Undecaprenyl diphosphate -> proton + hydrogenphosphate + Undecaprenyl phosphate in the cytosol. undecaprenyl-diphosphatase, encoded by 411901.7.peg.1305.
- UDP-N-acetylmuramoyl-L-alanyl-gamma-D-glutamyl-L-lysyl-D-alanyl-D-alanine + Undecaprenyl phosphate -> Undecaprenyl-diphospho-N-acetylmuramoyl-L-alanyl-gamma-D-glutamyl-L-lysyl-D-alanyl-D-alanine + UMP in the cytosol. phospho-N-acetylmuramoyl-pentapeptide-transferase (gamma-glutamate) (EC 2.7.8.13), encoded by 411901.7.peg.3278.
- Undecaprenyl-diphospho-N-acetylmuramoyl-L-alanyl-gamma-D-glutamyl-L-lysyl-D-alanyl-D-alanine + UDP-N-acetyl-alpha-D-glucosamine(2-) -> proton + Undecaprenyl-diphospho-N-acetylmuramoyl-(N-acetylglucosamine)-L-alanyl-gamma-D-glutamyl-L-lysyl-D-alanyl-D-alanine + UDP in the cytosol. UDP-N-acetylglucosamine-N-acetylmuramyl-(pentapeptide)pyrophosphoryl-undecaprenol N-acetylglucosamine transferase (EC 2.4.1.227), encoded by 411901.7.peg.3275.
- ATP + Ammonium + Undecaprenyl-diphospho-N-acetylmuramoyl-(N-acetylglucosamine)-L-alanyl-gamma-D-glutamyl-L-lysyl-D-alanyl-D-alanine -> ADP + proton + hydrogenphosphate + Undecaprenyl-diphospho-N-acetylmuramoyl-(N-acetylglucosamine)-L-alanyl-D-isoglutaminyl-L-lysyl-D-alanyl-D-alanine in the cytosol. glutamine synthetase (uaaGgla) (EC 6.3.1.2, 6.3.5.-), encoded by 411901.7.peg.618.
- 45 UDP-N-acetyl-D-galactosamine(2-) + 45 UDP-D-glucuronate <-> 45 proton + teichuronic acid (GlcA + GalNac, 45 repeating unit) + 45 UDP + 45 UMP in the cytosol. teichuronic acid n=45 unlinked GalNAc-GlcA repeated, encoded by 411901.7.peg.2391.
- Acetyl-CoA + D-Glucosamine 1-phosphate -> N-Acetyl-D-glucosamine 1-phosphate + Coenzyme A + proton in the cytosol. glucosamine-1-phosphate N-acetyltransferase (EC 2.3.1.157, 2.3.1.4), encoded by 411901.7.peg.385.
- ATP + Ammonium + Undecaprenyl-diphospho-N-acetylmuramoyl-(N-acetylglucosamine)-L-alanyl-D-glutamyl-L-lysyl-D-alanyl-D-alanine -> ADP + proton + hydrogenphosphate + Undecaprenyl-diphospho-N-acetylmuramoyl-(N-acetylglucosamine)-L-alanyl-D-glutaminyl-L-lysyl-D-alanyl-D-alanine in the cytosol. glutamine synthetase (uaaAgld) (EC 6.3.1.2), encoded by 411901.7.peg.618.
- D-Glucosamine 1-phosphate <-> D-Glucosamine 6-phosphate in the cytosol. phosphoglucosamine mutase (EC 5.4.2.10), encoded by 411901.7.peg.1523.
- Prenol-45n teichoic acid + 45 UDPglucose <-> 45 proton + Prenol-45n teichoic acid-glucose substituted + 45 UDP in the cytosol. Polyglycerol-phosphate alpha-glucosyltransferase, encoded by 411901.7.peg.951.
- dTDP-4-dehydro-6-deoxy-alpha-D-glucose(2-) -> dTDP-4-dehydro-6-deoxy-L-mannose(2-) in the cytosol. DTDP-4-Dehydrorhamnose 3, 5-Epimerase (EC 5.1.3.13), encoded by 411901.7.peg.583 or 411901.7.peg.659.
- Myristoyllipoteichoic acid (n=24), linked, unsubstituted + 24 UDPglucose <-> 24 proton + Myristoyllipoteichoic acid (n=24), linked, glucose substituted + 24 UDP in the cytosol. Myristoyl-lipoteichoic acid synthesis n=24 linked glucose substituted, encoded by 411901.7.peg.951.
- Palmitoyllipoteichoic acid (n=24), linked, unsubstituted + 24 UDPglucose <-> 24 proton + Palmitoyllipoteichoic acid (n=24), linked, glucose substituted + 24 UDP in the cytosol. Palmitoyl-lipoteichoic acid synthesis n=24 linked glucose substituted, encoded by 411901.7.peg.951.
- Stearoyllipoteichoic acid (n=24), linked, unsubstituted + 24 UDPglucose <-> 24 proton + Stearoyllipoteichoic acid (n=24), linked, glucose substituted + 24 UDP in the cytosol. Stearoyl-lipoteichoic acsd synthesis n=24 linked glucose substituted, encoded by 411901.7.peg.951.
- Anteisopentadecanoyllipoteichoic acid (n=24), linked, unsubstituted + 24 UDPglucose <-> Anteisopentadecanoyllipoteichoic acid (n=24), linked, glucose substituted + 24 proton + 24 UDP in the cytosol. Anteisopentadecanoyl-lipoteichoic acid synthesis n=24 linked glucose substituted, encoded by 411901.7.peg.951.
- Anteisoheptadecanoyllipoteichoic acid (n=24), linked, unsubstituted + 24 UDPglucose <-> Anteisoheptadecanoyllipoteichoic acid (n=24), linked, glucose substituted + 24 proton + 24 UDP in the cytosol. Anteisoheptadecanoyl-lipoteichoic acid synthesis n=24 linked glucose substituted, encoded by 411901.7.peg.951.
- Isotetradecanoyllipoteichoic acid (n=24), linked, unsubstituted + 24 UDPglucose <-> 24 proton + Isotetradecanoyllipoteichoic acid (n=24), linked, glucose substituted + 24 UDP in the cytosol. Isotetradecanoyl-lipoteichoic acid synthesis n=24 linked glucose substituted, encoded by 411901.7.peg.951.
- Isopentadecanoyllipoteichoic acid (n=24), linked, unsubstituted + 24 UDPglucose <-> 24 proton + Isopentadecanoyllipoteichoic acid (n=24), linked, glucose substituted + 24 UDP in the cytosol. Isopentadecanoyl-lipoteichoic acid synthesis n=24 linked glucose substituted, encoded by 411901.7.peg.951.
- Isohexadecanoyllipoteichoic acid (n=24), linked, unsubstituted + 24 UDPglucose <-> 24 proton + Isohexadecanoyllipoteichoic acid (n=24), linked, glucose substituted + 24 UDP in the cytosol. Isohexadecanoyl-lipoteichoic acid synthesis n=24 linked glucose substituted, encoded by 411901.7.peg.951.
- Isoheptadecanoyllipoteichoic acid (n=24), linked, unsubstituted + 24 UDPglucose <-> 24 proton + Isoheptadecanoyllipoteichoic acid (n=24), linked, glucose substituted + 24 UDP in the cytosol. Isoheptadecanoyl-lipoteichoic acid synthesis n=24 linked glucose substituted, encoded by 411901.7.peg.951.
- proton + Nicotinamide adenine dinucleotide phosphate - reduced + UDP-N-acetyl-3-O-(1-carboxyvinyl)-D-glucosamine -> Nicotinamide adenine dinucleotide phosphate + UDP-N-acetylmuramate in the cytosol. UDP-N-acetylenolpyruvoylglucosamine reductase (EC 1.3.1.98), encoded by 411901.7.peg.2365.
- Farnesyl diphosphate + 8 Isopentenyl diphosphate -> 8 Diphosphate + Undecaprenyl diphosphate in the cytosol. Undecaprenyl diphosphate synthase (EC 2.5.1, 2.5.1.31, 2.5.1.), no gene assigned.
- 2-Octaprenyl-6-methoxy-1,4-benzoquinone + S-Adenosyl-L-methionine -> 2-Octaprenyl-3-methyl-6-methoxy-1,4-benzoquinone + S-Adenosyl-L-homocysteine + proton in the cytosol. URFGTT (EC 2.1.1.163, 2.1.1.201), encoded by 411901.7.peg.1696.